human (SysBioChalmers/EnzymeConstrained_humanModels): Transport, peroxisomal
Organism: Homo sapiens
115 reactions and 30 genes.

1. HMR_2514
   (4Z,7Z,10Z,13Z,16Z,19Z)-docosahexaenoyl-CoA [cytosol] <=> (4Z,7Z,10Z,13Z,16Z,19Z)-docosahexaenoyl-CoA [peroxisome]

2. HMR_2412
   (4Z,7Z,10Z,13Z,16Z)-docosapentaenoyl-CoA [cytosol] <=> (4Z,7Z,10Z,13Z,16Z)-docosapentaenoyl-CoA [peroxisome]

3. HMR 3106
   acetyl-CoA [cytosol] <=> acetyl-CoA [peroxisome]

4. HMR 3478
   phytanic acid [cytosol] => phytanic acid [peroxisome]

5. HMR_3481
   phytanoyl-CoA [cytosol] <=> phytanoyl-CoA [peroxisome]

6. HMR_3517
   4(R),8-dimethyl-nonanoyl-CoA [cytosol] <=> 4(R),8-dimethyl-nonanoyl-CoA [peroxisome]

7. HMR_0028
   activation-ppara [cytosol] => activation-ppara [peroxisome]
   Genes: (ACOX1) or (PEX11A)

8. HMR_1622
   3alpha,7alpha,12alpha-trihydroxy-5beta-cholestanate [cytosol] + ATP [cytosol] + H2O [cytosol] => 3alpha,7alpha,12alpha-trihydroxy-5beta-cholestanate [peroxisome] + ADP [cytosol] + Pi [cytosol]

9. HMR 1623
   3alpha,7alpha,12alpha-trihydroxy-5beta-cholestanate [cytosol] <=> 3alpha,7alpha,12alpha-trihydroxy-5beta-cholestanate [peroxisome]

10. 7Alpha-Hydroxycholest-4-En-3-One 12Alpha-Hydroxylase, EC 1.14.13.95
   25(R)THCA-CoA [cytosol] <=> 25(R)THCA-CoA [peroxisome]
   Genes: CYP8B1

11. HMR_1656
   choloyl-CoA [cytosol] <=> choloyl-CoA [peroxisome]

12. Cholate Coenzyme A Ligase, EC 6.2.1.7
   cholate [peroxisome] => cholate [cytosol]
   Genes: (SLC27A5) or (SLC27A2)

13. HMR_1696
   3alpha,7alpha-dihydroxy-5beta-cholestanate [cytosol] + ATP [cytosol] + H2O [cytosol] <=> 3alpha,7alpha-dihydroxy-5beta-cholestanate [peroxisome] + ADP [cytosol] + Pi [cytosol]

14. HMR 1701
   25(R)DHCA-CoA [cytosol] <=> 25(R)DHCA-CoA [peroxisome]

15. HMR_1702
   25(R)DHCA-CoA [endoplasmic reticulum] + 2 ATP [endoplasmic reticulum] + 2 H2O [endoplasmic reticulum] => 25(R)DHCA-CoA [peroxisome] + 2 ADP [endoplasmic reticulum] + 2 Pi [endoplasmic reticulum]

16. HMR_1717
   chenodeoxycholoyl-CoA [cytosol] <=> chenodeoxycholoyl-CoA [peroxisome]

17. HMR 1758
   25(R)TetraHCA-CoA [cytosol] => 25(R)TetraHCA-CoA [peroxisome]

18. HMR 1759
   3,7,24THCA-CoA [cytosol] => 3,7,24THCA-CoA [peroxisome]

19. HMR_1836
   deoxycholoyl-CoA [cytosol] <=> deoxycholoyl-CoA [peroxisome]

20. HMR_9014
   GSH [cytosol] => GSH [peroxisome]

21. HMR_0707
   GO3P [peroxisome] => GO3P [cytosol]

22. HMR 1104
   leukotriene B4 [cytosol] <=> leukotriene B4 [peroxisome]

23. HMR 1135
   20-COOH-LTB4 [cytosol] <=> 20-COOH-LTB4 [peroxisome]

24. HMR_1144
   5-oxo-6-trans-LTB4 [cytosol] <=> 5-oxo-6-trans-LTB4 [peroxisome]

25. HMR_1172
   3-oxo-10(R)-hydroxy-octadeca-(6E,8E,12Z)-trienoate [cytosol] <=> 3-oxo-10(R)-hydroxy-octadeca-(6E,8E,12Z)-trienoate [peroxisome]

26. HMR_1188
   5-oxo-(6E)-12-epi-LTB4 [cytosol] <=> 5-oxo-(6E)-12-epi-LTB4 [peroxisome]

27. HMR_1214
   3-oxo-10(S)-hydroxy-octadeca-(6E,8E,12Z)-trienoate [cytosol] <=> 3-oxo-10(S)-hydroxy-octadeca-(6E,8E,12Z)-trienoate [peroxisome]

28. HMR 1242
   20-COOH-10,11-dihydro-LTB4 [cytosol] <=> 20-COOH-10,11-dihydro-LTB4 [peroxisome]

29. HMR_1268
   10,11-dihydro-LTB4-CoA [cytosol] => 10,11-dihydro-LTB4-CoA [peroxisome]

30. HMR 1283
   10,11-dihydro-12-epi-LTB4 [cytosol] <=> 10,11-dihydro-12-epi-LTB4 [peroxisome]

31. HMR_1286
   leukotriene E4 [cytosol] => leukotriene E4 [peroxisome]

32. HMR_1443
   (R)-mevalonate [cytosol] <=> (R)-mevalonate [peroxisome]

33. HMR_2067
   estrone-2,3-quinone [cytosol] <=> estrone-2,3-quinone [peroxisome]

34. HMR_2082
   estrone-3,4-quinone [cytosol] <=> estrone-3,4-quinone [peroxisome]

35. HMR_2093
   17beta-estradiol-3,4-quinone [cytosol] <=> 17beta-estradiol-3,4-quinone [peroxisome]

36. HMR_2104
   17beta-estradiol-2,3-quinone [cytosol] <=> 17beta-estradiol-2,3-quinone [peroxisome]

37. HMR_2407
   (6Z,9Z,12Z,15Z,18Z)-tetracosapentaenoyl-CoA [cytosol] <=> (6Z,9Z,12Z,15Z,18Z)-tetracosapentaenoyl-CoA [peroxisome]
   Genes: ABCD1

38. HMR_2509
   (6Z,9Z,12Z,15Z,18Z,21Z)-tetracosahexaenoyl-CoA [cytosol] <=> (6Z,9Z,12Z,15Z,18Z,21Z)-tetracosahexaenoyl-CoA [peroxisome]
   Genes: ABCD1

39. HMR_2547
   5-oxo-EPE [cytosol] <=> 5-oxo-EPE [peroxisome]

40. HMR_2575
   EPA [cytosol] <=> EPA [peroxisome]

41. HMR_3007
   H+ [cytosol] + L-lactate [cytosol] <=> H+ [peroxisome] + L-lactate [peroxisome]
   Genes: SLC16A1

42. HMR_3008
   ATP [cytosol] + H2O [cytosol] + propanoyl-CoA [cytosol] => ADP [cytosol] + Pi [cytosol] + propanoyl-CoA [peroxisome]
   Genes: (IDH3G) or (PDZD4) or (ABCD1) or (SLC6A8) or (PNCK) or (DUSP9) or (SSR4) or (SRPK3) or (BCAP31) or (PLXNB3) or (L1CAM) or (ABCD1P2)

43. HMR_5362
   propanoyl-CoA [cytosol] <=> propanoyl-CoA [peroxisome]

44. HMR_3011
   ATP [cytosol] + H2O [cytosol] + palmitoyl-CoA [cytosol] => ADP [cytosol] + palmitoyl-CoA [peroxisome] + Pi [cytosol]
   Genes: (IDH3G) or (PDZD4) or (ABCD1) or (SLC6A8) or (PNCK) or (DUSP9) or (SSR4) or (SRPK3) or (BCAP31) or (PLXNB3) or (L1CAM) or (ABCD1P2)

45. HMR_3013
   ATP [cytosol] + H2O [cytosol] + linoleoyl-CoA [cytosol] => ADP [cytosol] + linoleoyl-CoA [peroxisome] + Pi [cytosol]
   Genes: (IDH3G) or (PDZD4) or (ABCD1) or (SLC6A8) or (PNCK) or (DUSP9) or (SSR4) or (SRPK3) or (BCAP31) or (PLXNB3) or (L1CAM) or (ABCD1P2)

46. HMR_3014
   arachidonyl-CoA [cytosol] + ATP [cytosol] + H2O [cytosol] => ADP [cytosol] + arachidonyl-CoA [peroxisome] + Pi [cytosol]
   Genes: (IDH3G) or (PDZD4) or (ABCD1) or (SLC6A8) or (PNCK) or (DUSP9) or (SSR4) or (SRPK3) or (BCAP31) or (PLXNB3) or (L1CAM) or (ABCD1P2)

47. HMR_3017
   (13Z)-eicosenoyl-CoA [cytosol] + ATP [cytosol] + H2O [cytosol] => (13Z)-eicosenoyl-CoA [peroxisome] + ADP [cytosol] + Pi [cytosol]
   Genes: (IDH3G) or (PDZD4) or (ABCD1) or (SLC6A8) or (PNCK) or (DUSP9) or (SSR4) or (SRPK3) or (BCAP31) or (PLXNB3) or (L1CAM) or (ABCD1P2)

48. HMR 3018
   tricosanoyl-CoA [cytosol] <=> tricosanoyl-CoA [peroxisome]
   Genes: ABCD1

49. HMR_3019
   tetracosanoyl-CoA [cytosol] <=> tetracosanoyl-CoA [peroxisome]
   Genes: ABCD1

50. HMR_3020
   (15Z)-tetracosenoyl-CoA [cytosol] => (15Z)-tetracosenoyl-CoA [peroxisome]
   Genes: ABCD1

51. HMR 3021
   12,15,18,21-tetracosatetraenoyl-CoA [cytosol] <=> 12,15,18,21-tetracosatetraenoyl-CoA [peroxisome]
   Genes: ABCD1

52. HMR_3022
   hexacosanoyl-CoA [cytosol] <=> hexacosanoyl-CoA [peroxisome]
   Genes: ABCD1

53. HMR 3023
   hexacosenoyl-CoA [cytosol] => hexacosenoyl-CoA [peroxisome]
   Genes: ABCD1

54. HMR_3024
   (9Z,12Z,15Z,18Z,21Z)-tetracosapentaenoyl-CoA [cytosol] <=> (9Z,12Z,15Z,18Z,21Z)-tetracosapentaenoyl-CoA [peroxisome]
   Genes: ABCD1

55. HMR_3025
   (9Z,12Z,15Z,18Z)-tetracosatetraenoyl-CoA [cytosol] <=> (9Z,12Z,15Z,18Z)-tetracosatetraenoyl-CoA [peroxisome]
   Genes: ABCD1

56. HMR_3026
   L-carnitine [cytosol] <=> L-carnitine [peroxisome]
   Genes: SLC22A5

57. HMR_3473
   AMP [peroxisome] + ATP [cytosol] => AMP [cytosol] + ATP [peroxisome]
   Genes: SLC25A17

58. HMR_3848
   glycine [cytosol] <=> glycine [peroxisome]

59. HMR_3850
   sarcosine [cytosol] <=> sarcosine [peroxisome]

60. HMR 3867
   formaldehyde [cytosol] <=> formaldehyde [peroxisome]

61. HMR_3947
   H2O2 [cytosol] <=> H2O2 [peroxisome]

62. HMR_3948
   isopentenyl-pPP [cytosol] <=> isopentenyl-pPP [peroxisome]

63. HMR_4393
   DHAP [cytosol] <=> DHAP [peroxisome]

64. HMR_4468
   serine [cytosol] <=> serine [peroxisome]

65. HMR_4469
   hydroxypyruvate [cytosol] <=> hydroxypyruvate [peroxisome]

66. HMR_4647
   xanthine [cytosol] <=> xanthine [peroxisome]

67. HMR 4790
   alanine [cytosol] <=> alanine [peroxisome]
   Genes: TP250

68. HMR_4890
   H2O [cytosol] <=> H2O [peroxisome]

69. HMR_4900
   O2 [cytosol] <=> O2 [peroxisome]

70. HMR_4908
   ADP [cytosol] + ATP [peroxisome] <=> ADP [peroxisome] + ATP [cytosol]

71. HMR_4915
   CoA [cytosol] <=> CoA [peroxisome]

72. HMR_4924
   CO2 [cytosol] <=> CO2 [peroxisome]

73. HMR_4930
   H+ [cytosol] + pyruvate [cytosol] <=> H+ [peroxisome] + pyruvate [peroxisome]
   Genes: (SLC16A8) or (SLC16A6) or (SLC16A7) or (SLC16A3) or (SLC16A1) or (SLC16A4) or (SLC16A5)

74. HMR_4945
   formyl-CoA [cytosol] <=> formyl-CoA [peroxisome]

75. HMR_4986
   taurine [cytosol] <=> taurine [peroxisome]

76. HMR_5452
   Na+ [cytosol] + taurine [cytosol] <=> Na+ [peroxisome] + taurine [peroxisome]
   Genes: SLC6A6

77. HMR_5344
   H+ [cytosol] + Pi [cytosol] <=> H+ [peroxisome] + Pi [peroxisome]

78. HMR_5346
   PPi [cytosol] <=> PPi [peroxisome]

79. HMR_5414
   sn-glycerol-3-phosphate [cytosol] <=> sn-glycerol-3-phosphate [peroxisome]

80. HMR_5453
   Na+ [cytosol] <=> Na+ [peroxisome]

81. HMR_6928
   spermine [cytosol] <=> spermine [peroxisome]

82. HMR_6937
   spermidine [cytosol] <=> spermidine [peroxisome]

83. HMR_6987
   succinate [cytosol] <=> succinate [peroxisome]

84. HMR_7590
   acylglycerone-phosphate [cytosol] <=> acylglycerone-phosphate [peroxisome]

85. HMR_7596
   alkyl-glycerone-3-phosphate [cytosol] <=> alkyl-glycerone-3-phosphate [peroxisome]

86. HMR_7640
   D-aspartate [cytosol] <=> D-aspartate [peroxisome]

87. HMR_7646
   D-alanine [cytosol] => D-alanine [peroxisome]
   Genes: SLC36A1

88. HMR_7705
   glycolate [cytosol] => glycolate [peroxisome]

89. HMR_7707
   glyoxalate [cytosol] <=> glyoxalate [peroxisome]

90. HMR_7771
   NAD+ [peroxisome] => NAD+ [cytosol]

91. HMR_7775
   NADH [cytosol] => NADH [peroxisome]

92. HMR_7777
   NADP+ [peroxisome] => NADP+ [cytosol]

93. HMR_7779
   NADPH [cytosol] => NADPH [peroxisome]

94. HMR_7782
   ADP [cytosol] <=> ADP [peroxisome]

95. HMR_7783
   AMP [cytosol] <=> AMP [peroxisome]

96. HMR_7785
   ATP [cytosol] <=> ATP [peroxisome]

97. HMR_7788
   FADH2 [cytosol] <=> FADH2 [peroxisome]

98. HMR_7790
   FAD [cytosol] <=> FAD [peroxisome]

99. HMR_7797
   AKG [cytosol] <=> AKG [peroxisome]

100. HMR_8016
   lysine [cytosol] => lysine [peroxisome]

101. HMR_8020
   1-piperideine-6-carboxylate [cytosol] <=> 1-piperideine-6-carboxylate [peroxisome]

102. HMR_8359
   acetaldehyde [cytosol] <=> acetaldehyde [peroxisome]

103. HMR_8414
   O2- [cytosol] <=> O2- [peroxisome]

104. HMR_8422
   1-alkyldihydroxyacetone-phosphate [cytosol] <=> 1-alkyldihydroxyacetone-phosphate [peroxisome]

105. HMR_8754
   hypoxanthine [cytosol] => hypoxanthine [peroxisome]

106. HMR_8756
   ethanol [cytosol] <=> ethanol [peroxisome]

107. HMR_8860
   urate [peroxisome] => urate [cytosol]

108. HMR_8926
   NH3 [cytosol] <=> NH3 [peroxisome]

109. HMR 9179
   D-ornithine [cytosol] <=> D-ornithine [peroxisome]

110. HMR_9181
   D-arginine [cytosol] <=> D-arginine [peroxisome]

111. HMR_9678
   palmitate [peroxisome] => palmitate [cytosol]

112. HMR_9679
   acetate [peroxisome] <=> acetate [cytosol]

113. Oxaloacetate transport, glycosomal
   OAA [peroxisome] <=> OAA [cytosol]

114. HMR_0713
   AKG [cytosol] + isocitrate [peroxisome] => AKG [peroxisome] + isocitrate [cytosol]
   Genes: HIF1A

115. HMR_6986
   isocitrate [cytosol] <=> isocitrate [peroxisome]

Genes: ACOX1, PEX11A, CYP8B1, SLC27A5, SLC27A2, HIF1A, ABCD1, SLC16A1, IDH3G, PDZD4, SLC6A8, PNCK, DUSP9, SSR4, SRPK3, BCAP31, PLXNB3, L1CAM, ABCD1P2, SLC22A5, SLC25A17, TP250, SLC16A8, SLC16A6, SLC16A7, SLC16A3, SLC16A4, SLC16A5, SLC6A6, SLC36A1